Oxidative Phosphorylation in Escherichia coli (genome 562.11317)
Subsystem of BiGGr 562_11317, a genome-scale metabolic model of Escherichia coli (genome 562.11317). It holds 52 reactions and 105 genes.
The model file names no subsystems; reactions are grouped by the subsystem or pathway that their identifiers have in BiGG, VMH, KEGG or MetaCyc, so a group may be only a fragment of its pathway.

1. glycerol-3-phosphate dehydrogenase (ubiquinone-8) (G3PD5)
   sn-glycerol 3-phosphate(2-) + ubiquinone-8 -> glycerone phosphate(2-) + ubiquinol-8  (cytosol)
   Genes: (MMJEMHGJ_01787 and MMJEMHGJ_01788 and MMJEMHGJ_01789) or MMJEMHGJ_00655
   Rhea 28751

2. gamma-butyrobetainyl-CoA: carnitine CoA transferase (CRNBTCT), EC 2.8.3.21
   gamma-butyrobetainyl-CoA(3-) + (R)-carnitine <-> (R)-carnitinyl-CoA(3-) + 4-(trimethylammonio)butanoate  (cytosol)
   Genes: MMJEMHGJ_04025
   Rhea 28418

3. crotonobetainyl-CoA: carnitine CoA transferase (CRNCBCT), EC 2.8.3.21
   (R)-carnitine + (E)-4-(trimethylammonio)but-2-enoyl-CoA(3-) <-> (R)-carnitinyl-CoA(3-) + (E)-4-(trimethylammonio)but-2-enoate  (cytosol)
   Genes: MMJEMHGJ_04025
   Rhea 28526

4. Carnityl-CoA dehydratse (CRNCDH), EC 4.2.1.149
   (R)-carnitinyl-CoA(3-) <-> (E)-4-(trimethylammonio)but-2-enoyl-CoA(3-) + H2O  (cytosol)
   Genes: MMJEMHGJ_04027
   Rhea 28338

5. carnitine-CoA racemase (CRNCAR), EC 5.1.1
   (R)-carnitinyl-CoA(3-) <-> (S)-carnitinyl-CoA(3-)  (cytosol)
   Genes: MMJEMHGJ_04027
   Rhea 30539

6. Crotonobetaine-CoA Ligase (CTBTCAL2)
   ATP(4-) + coenzyme A(4-) + (E)-4-(trimethylammonio)but-2-enoate -> ADP(3-) + (E)-4-(trimethylammonio)but-2-enoyl-CoA(3-) + phosphate  (cytosol)
   Genes: MMJEMHGJ_04026

7. ATP synthase (four protons for one ATP) (periplasm) (ATPS4rpp), EC 3.6.3.14
   ADP(3-) [cytosol] + 4 hydron [periplasm] + phosphate [cytosol] <-> ATP(4-) [cytosol] + H2O [cytosol] + 3 hydron [cytosol]
   Genes: (MMJEMHGJ_00328 and (MMJEMHGJ_00336 and MMJEMHGJ_00334 and MMJEMHGJ_00332 and MMJEMHGJ_00333 and MMJEMHGJ_00335) and (MMJEMHGJ_00329 and MMJEMHGJ_00331 and MMJEMHGJ_00330)) or ((MMJEMHGJ_00336 and MMJEMHGJ_00334 and MMJEMHGJ_00332 and MMJEMHGJ_00333 and MMJEMHGJ_00335) and (MMJEMHGJ_00329 and MMJEMHGJ_00331 and MMJEMHGJ_00330))

8. polyphosphate kinase (PPK2)
   ATP(4-) + diphosphate(3-) -> ADP(3-) + triphosphate(4-)  (cytosol)
   Genes: MMJEMHGJ_01545
   Rhea 29423

9. polyphosphate kinase (PPK)
   ATP(4-) + phosphate -> ADP(3-) + diphosphate(3-)  (cytosol)
   Genes: MMJEMHGJ_01545
   Rhea 29431

10. D-Carnitine-CoA Ligase (CRNDCAL2)
   ATP(4-) + coenzyme A(4-) + (S)-carnitine -> ADP(3-) + (S)-carnitinyl-CoA(3-) + phosphate  (cytosol)
   Genes: MMJEMHGJ_04026
   Rhea 30543

11. Carnitine-CoA Ligase (CRNCAL2)
   ATP(4-) + coenzyme A(4-) + (R)-carnitine -> ADP(3-) + (R)-carnitinyl-CoA(3-) + phosphate  (cytosol)
   Genes: MMJEMHGJ_04024

12. NADH dehydrogenase (demethylmenaquinone-8 & 0 protons) (NADH9)
   2-demethylmenaquinone-8 + hydron + NADH(2-) -> 2-demethylmenaquinol-8 + NAD(1-)  (cytosol)
   Genes: MMJEMHGJ_02944 or MMJEMHGJ_03046 or MMJEMHGJ_04017 or MMJEMHGJ_00357
   Rhea 30507

13. Trimethylamine N-oxide reductase (demethylmenaquinol 8) (TMAOR2)
   2-demethylmenaquinol-8 + hydron + trimethylamine N-oxide -> 2-demethylmenaquinone-8 + H2O + trimethylammonium  (cytosol)
   Genes: MMJEMHGJ_03160 and MMJEMHGJ_03159 and MMJEMHGJ_03161
   Rhea 30583

14. glycerol-3-phosphate dehydrogenase (demethylmenaquinone-8) (G3PD7), EC 1.1.99.5
   2-demethylmenaquinone-8 + sn-glycerol 3-phosphate(2-) -> 2-demethylmenaquinol-8 + glycerone phosphate(2-)  (cytosol)
   Genes: MMJEMHGJ_01787 and MMJEMHGJ_01788 and MMJEMHGJ_01789

15. Dimethyl sulfoxide reductase (Demethylmenaquinol 8) (DMSOR2)
   2-demethylmenaquinol-8 + dimethyl sulfoxide -> 2-demethylmenaquinone-8 + dimethyl sulfide + H2O  (cytosol)
   Genes: MMJEMHGJ_03160 and MMJEMHGJ_03159 and MMJEMHGJ_03161
   Rhea 30587

16. NADPH Quinone Reductase (2-Demethylmenaquinone-8) (NADPHQR4)
   2-demethylmenaquinone-8 + hydron + NADPH(4-) -> 2-demethylmenaquinol-8 + NADP(3-)  (cytosol)
   Genes: MMJEMHGJ_01048
   Rhea 30511

17. Trimethylamine N-oxide reductase (demethylmenaquinol 8) (periplasm) (TMAOR2pp)
   2-demethylmenaquinol-8 [cytosol] + hydron [periplasm] + trimethylamine N-oxide [periplasm] -> 2-demethylmenaquinone-8 [cytosol] + H2O [periplasm] + trimethylammonium [periplasm]
   Genes: (MMJEMHGJ_03055 and MMJEMHGJ_03056) or (MMJEMHGJ_02194 and MMJEMHGJ_02193)

18. Hydrogenase (Demethylmenaquinone-8: 2 protons) (periplasm) (HYD3pp), EC 1.18.99.1
   2-demethylmenaquinone-8 [cytosol] + dihydrogen [cytosol] + 2 hydron [cytosol] -> 2-demethylmenaquinol-8 [cytosol] + 2 hydron [periplasm]
   Genes: (MMJEMHGJ_03079 and MMJEMHGJ_03078 and MMJEMHGJ_03080) or (MMJEMHGJ_01077 and MMJEMHGJ_01074 and MMJEMHGJ_01075 and MMJEMHGJ_01076)

19. Dimethyl sulfoxide reductase (Demethylmenaquinol 8) (periplasm) (DMSOR2pp)
   2-demethylmenaquinol-8 [cytosol] + dimethyl sulfoxide [periplasm] -> 2-demethylmenaquinone-8 [cytosol] + dimethyl sulfide [periplasm] + H2O [periplasm]
   Genes: MMJEMHGJ_02194 and MMJEMHGJ_02193

20. NADH dehydrogenase (demethylmenaquinone-8 & 3 protons) (periplasm) (NADH18pp), EC 1.6.5.3
   2-demethylmenaquinone-8 [cytosol] + 4 hydron [cytosol] + NADH(2-) [cytosol] -> 2-demethylmenaquinol-8 [cytosol] + 3 hydron [periplasm] + NAD(1-) [cytosol]
   Genes: MMJEMHGJ_01749 and MMJEMHGJ_01751 and MMJEMHGJ_01744 and MMJEMHGJ_01746 and MMJEMHGJ_01750 and MMJEMHGJ_01740 and MMJEMHGJ_01752 and MMJEMHGJ_01741 and MMJEMHGJ_01745 and MMJEMHGJ_01747 and MMJEMHGJ_01742 and MMJEMHGJ_01748 and MMJEMHGJ_01743

21. NAD(P) transhydrogenase (periplasm) (THD2pp), EC 1.6.1.1
   2 hydron [periplasm] + NADH(2-) [cytosol] + NADP(3-) [cytosol] -> 2 hydron [cytosol] + NAD(1-) [cytosol] + NADPH(4-) [cytosol]
   Genes: MMJEMHGJ_02474 and MMJEMHGJ_02473

22. NADH dehydrogenase (menaquinone-8 & 0 protons) (NADH10)
   hydron + menaquinone-8 + NADH(2-) -> menaquinol-8 + NAD(1-)  (cytosol)
   Genes: MMJEMHGJ_02944 or MMJEMHGJ_00357 or MMJEMHGJ_04017 or MMJEMHGJ_03046
   Rhea 29243

23. Dimethyl sulfoxide reductase (Menaquinol 8) (DMSOR1)
   dimethyl sulfoxide + menaquinol-8 -> dimethyl sulfide + H2O + menaquinone-8  (cytosol)
   Genes: (MMJEMHGJ_02487 and MMJEMHGJ_02486 and MMJEMHGJ_02488 and MMJEMHGJ_02489) or (MMJEMHGJ_03160 and MMJEMHGJ_03159 and MMJEMHGJ_03161)
   Rhea 29203

24. glycerol-3-phosphate dehydrogenase (menaquinone-8) (G3PD6)
   sn-glycerol 3-phosphate(2-) + menaquinone-8 -> glycerone phosphate(2-) + menaquinol-8  (cytosol)
   Genes: MMJEMHGJ_01787 and MMJEMHGJ_01788 and MMJEMHGJ_01789
   Rhea 29223

25. Trimethylamine N-oxide reductase (menaquinol 8) (TMAOR1)
   hydron + menaquinol-8 + trimethylamine N-oxide -> H2O + menaquinone-8 + trimethylammonium  (cytosol)
   Genes: (MMJEMHGJ_03160 and MMJEMHGJ_03159 and MMJEMHGJ_03161) or (MMJEMHGJ_02487 and MMJEMHGJ_02486 and MMJEMHGJ_02488 and MMJEMHGJ_02489)
   Rhea 29279

26. Hydrogenase (menaquinone8: 2 protons) (periplasm) (HYD2pp)
   dihydrogen [cytosol] + 2 hydron [cytosol] + menaquinone-8 [cytosol] -> 2 hydron [periplasm] + menaquinol-8 [cytosol]
   Genes: (MMJEMHGJ_03079 and MMJEMHGJ_03078 and MMJEMHGJ_03080) or (MMJEMHGJ_01077 and MMJEMHGJ_01074 and MMJEMHGJ_01075 and MMJEMHGJ_01076)

27. Trimethylamine N-oxide reductase (menaquinol 8) (periplasm) (TMAOR1pp)
   hydron [periplasm] + menaquinol-8 [cytosol] + trimethylamine N-oxide [periplasm] -> H2O [periplasm] + menaquinone-8 [cytosol] + trimethylammonium [periplasm]
   Genes: (MMJEMHGJ_03055 and MMJEMHGJ_03056) or (MMJEMHGJ_02194 and MMJEMHGJ_02193)

28. L-Lactate dehydrogenase (menaquinone) (L_LACD3), EC 1.1.2.3
   (S)-lactate + menaquinone-8 -> menaquinol-8 + pyruvate  (cytosol)
   Genes: (MMJEMHGJ_03789 and MMJEMHGJ_03787 and MMJEMHGJ_03788) or MMJEMHGJ_00470

29. Nitrate reductase (Menaquinol-8) (periplasm) (__Ecoli_panGEMs__NO3R2pp)
   2 hydron [cytosol] + menaquinol-8 [cytosol] + nitrate [cytosol] -> H2O [cytosol] + 2 hydron [periplasm] + menaquinone-8 [cytosol] + nitrite [cytosol]
   Genes: (MMJEMHGJ_02612 and MMJEMHGJ_02611 and MMJEMHGJ_02613 and MMJEMHGJ_02614) or (MMJEMHGJ_02818 and MMJEMHGJ_02815 and MMJEMHGJ_02816 and MMJEMHGJ_02817)

30. NADPH Quinone Reductase (Menaquinone-8) (NADPHQR3)
   hydron + menaquinone-8 + NADPH(4-) -> menaquinol-8 + NADP(3-)  (cytosol)
   Genes: MMJEMHGJ_01048
   Rhea 29115

31. Dimethyl sulfoxide reductase (Menaquinol 8) (periplasm) (DMSOR1pp)
   dimethyl sulfoxide [periplasm] + menaquinol-8 [cytosol] -> dimethyl sulfide [periplasm] + H2O [periplasm] + menaquinone-8 [cytosol]
   Genes: MMJEMHGJ_02194 and MMJEMHGJ_02193

32. NADH dehydrogenase (menaquinone-8 & 3 protons) (periplasm) (NADH17pp), EC 1.6.5.3
   4 hydron [cytosol] + menaquinone-8 [cytosol] + NADH(2-) [cytosol] -> 3 hydron [periplasm] + menaquinol-8 [cytosol] + NAD(1-) [cytosol]
   Genes: MMJEMHGJ_01749 and MMJEMHGJ_01751 and MMJEMHGJ_01744 and MMJEMHGJ_01746 and MMJEMHGJ_01750 and MMJEMHGJ_01740 and MMJEMHGJ_01752 and MMJEMHGJ_01741 and MMJEMHGJ_01745 and MMJEMHGJ_01747 and MMJEMHGJ_01742 and MMJEMHGJ_01748 and MMJEMHGJ_01743

33. cytochrome oxidase bd (menaquinol-8: 2 protons) (periplasm) (CYTBD2pp)
   2 hydron [cytosol] + menaquinol-8 [cytosol] + 0.5 dioxygen [cytosol] -> H2O [cytosol] + 2 hydron [periplasm] + menaquinone-8 [cytosol]
   Genes: MMJEMHGJ_03074 and MMJEMHGJ_03073

34. Formate Dehydrogenase (menaquinone-8) (periplasm) (FDH5pp)
   formate [periplasm] + 2 hydron [cytosol] + menaquinone-8 [cytosol] -> CO2 [periplasm] + hydron [periplasm] + menaquinol-8 [cytosol]
   Genes: (MMJEMHGJ_02602 and MMJEMHGJ_02599 and MMJEMHGJ_02600) or (MMJEMHGJ_00177 and MMJEMHGJ_00175 and MMJEMHGJ_00178)

35. quinol monooxygenase (menaquinol 8) (QMO3)
   menaquinol-8 + 2 dioxygen -> 2 hydron + menaquinone-8 + 2 superoxide  (cytosol)
   Genes: MMJEMHGJ_01047
   Rhea 29183

36. Thioredoxin reductase (NADPH) (__Ecoli_panGEMs__TRDR)
   Oxidized thioredoxin + hydron + NADPH(4-) -> Reduced thioredoxin + NADP(3-)  (cytosol)
   Genes: (MMJEMHGJ_03167 and MMJEMHGJ_00290) or (MMJEMHGJ_01462 and MMJEMHGJ_03167)

37. nitrite Reductase (NADH) (NTRIR2x), EC 1.7.1.15, 1.7.1.4
   5 hydron + 3 NADH(2-) + nitrite -> 2 H2O + 3 NAD(1-) + ammonium  (cytosol)
   Genes: MMJEMHGJ_00713 and MMJEMHGJ_00714

38. NAD transhydrogenase (NADTRHD), EC 1.6.1.1, 1.6.1.2, 1.6.1.3
   NAD(1-) + NADPH(4-) -> NADH(2-) + NADP(3-)  (cytosol)
   Genes: MMJEMHGJ_00109
   Rhea 11692

39. NADH dehydrogenase (ubiquinone-8 ) (NADH5)
   hydron + NADH(2-) + ubiquinone-8 -> NAD(1-) + ubiquinol-8  (cytosol)
   Genes: MMJEMHGJ_02944 or MMJEMHGJ_04017 or MMJEMHGJ_00357 or MMJEMHGJ_03046
   Rhea 29107

40. NADH dehydrogenase (ubiquinone-8 & 3 protons) (periplasm) (NADH16pp), EC 1.6.5.3
   4 hydron [cytosol] + NADH(2-) [cytosol] + ubiquinone-8 [cytosol] -> 3 hydron [periplasm] + NAD(1-) [cytosol] + ubiquinol-8 [cytosol]
   Genes: MMJEMHGJ_01178

41. cytochrome oxidase bd (ubiquinol-8: 2 protons) (periplasm) (CYTBDpp)
   2 hydron [cytosol] + 0.5 dioxygen [cytosol] + ubiquinol-8 [cytosol] -> H2O [cytosol] + 2 hydron [periplasm] + ubiquinone-8 [cytosol]
   Genes: (MMJEMHGJ_03074 and MMJEMHGJ_03073) or (MMJEMHGJ_03372 and MMJEMHGJ_03373 and MMJEMHGJ_03371)

42. NADPH Quinone Reductase (Ubiquinone-8) (NADPHQR2)
   hydron + NADPH(4-) + ubiquinone-8 -> NADP(3-) + ubiquinol-8  (cytosol)
   Genes: MMJEMHGJ_01048
   Rhea 29111

43. Nitrate reductase (Ubiquinol-8) (periplasm) (__Ecoli_panGEMs__NO3R1pp)
   2 hydron [cytosol] + nitrate [cytosol] + ubiquinol-8 [cytosol] -> H2O [cytosol] + 2 hydron [periplasm] + nitrite [cytosol] + ubiquinone-8 [cytosol]
   Genes: (MMJEMHGJ_02612 and MMJEMHGJ_02611 and MMJEMHGJ_02613 and MMJEMHGJ_02614) or (MMJEMHGJ_02818 and MMJEMHGJ_02815 and MMJEMHGJ_02816 and MMJEMHGJ_02817)

44. hydrogenase (ubiquinone-8: 2 protons) (periplasm) (HYD1pp)
   dihydrogen [cytosol] + 2 hydron [cytosol] + ubiquinone-8 [cytosol] -> 2 hydron [periplasm] + ubiquinol-8 [cytosol]
   Genes: (MMJEMHGJ_03079 and MMJEMHGJ_03078 and MMJEMHGJ_03080) or (MMJEMHGJ_01077 and MMJEMHGJ_01074 and MMJEMHGJ_01075 and MMJEMHGJ_01076) or (MMJEMHGJ_01354 and MMJEMHGJ_01353 and MMJEMHGJ_01352 and MMJEMHGJ_01356 and MMJEMHGJ_01355 and MMJEMHGJ_01357)

45. cytochrome oxidase bo3 (ubiquinol-8: 4 protons) (periplasm) (CYTBO3_4pp)
   4 hydron [cytosol] + 0.5 dioxygen [cytosol] + ubiquinol-8 [cytosol] -> H2O [cytosol] + 4 hydron [periplasm] + ubiquinone-8 [cytosol]
   Genes: MMJEMHGJ_03668 and MMJEMHGJ_03669 and MMJEMHGJ_03671 and MMJEMHGJ_03670

46. formate dehydrogenase (quinone-8) (periplasm) (FDH4pp)
   formate [periplasm] + 2 hydron [cytosol] + ubiquinone-8 [cytosol] -> CO2 [periplasm] + hydron [periplasm] + ubiquinol-8 [cytosol]
   Genes: (MMJEMHGJ_00177 and MMJEMHGJ_00175 and MMJEMHGJ_00178) or (MMJEMHGJ_02602 and MMJEMHGJ_02599 and MMJEMHGJ_02600)

47. pyruvate oxidase (POX)
   H2O + pyruvate + ubiquinone-8 -> acetate + CO2 + ubiquinol-8  (cytosol)
   Genes: MMJEMHGJ_03184

48. Glucose dehydrogenase (ubiquinone-8 as acceptor) (periplasm) (GLCDpp)
   D-glucopyranose [periplasm] + H2O [periplasm] + ubiquinone-8 [cytosol] -> D-gluconate [periplasm] + hydron [periplasm] + ubiquinol-8 [cytosol]
   Genes: MMJEMHGJ_03943 or MMJEMHGJ_03265

49. L-Lactate dehydrogenase (ubiquinone) (L_LACD2), EC 1.1.2.3
   (S)-lactate + ubiquinone-8 -> pyruvate + ubiquinol-8  (cytosol)
   Genes: (MMJEMHGJ_03787 and MMJEMHGJ_03789 and MMJEMHGJ_03788) or MMJEMHGJ_00470

50. D-lactate dehydrogenase (LDH_D2)
   (R)-lactate + ubiquinone-8 -> pyruvate + ubiquinol-8  (cytosol)
   Genes: MMJEMHGJ_01896
   Rhea 29079

51. quinol monooxygenase (Ubiquinol-8) (QMO2)
   2 dioxygen + ubiquinol-8 -> 2 hydron + 2 superoxide + ubiquinone-8  (cytosol)
   Genes: MMJEMHGJ_01047
   Rhea 29175

52. succinate dehydrogenase (irreversible) (SUCDi)
   ubiquinone-8 + succinate(2-) -> fumarate(2-) + ubiquinol-8  (cytosol)
   Genes: MMJEMHGJ_03384 and MMJEMHGJ_03383 and MMJEMHGJ_03382 and MMJEMHGJ_03381
   Rhea 29187